Mismatch repair - Rhodococcus sp. 21391
KEGG pathway rhzq03430
Organism: Rhodococcus sp. 21391 (Prokaryotes > Bacteria > Actinomycetota > Rhodococcus)
The steps and any description are KEGG's general ones. This genome's genes are matched to them by orthology.
Only part of this genome's gene assignments is listed here.
Class: Genetic Information Processing > Replication and repair

Genes
  ligA (GO592_17155): DNA ligase (NAD+) [K01972; EC 6.5.1.2]
  dnaE (GO592_08965): DNA polymerase III subunit alpha [K02337; EC 2.7.7.7]
  dnaN (GO592_31135): DNA polymerase III subunit beta [K02338; EC 2.7.7.7]
  GO592_39925: 3'-5' exonuclease [K02342; EC 2.7.7.7]
  GO592_07325: single-stranded DNA-binding protein [K03111]
  GO592_20425: exodeoxyribonuclease VII large subunit [K03601; EC 3.1.11.6]
